A KEGG organism pathway
Organism: Escherichia coli O9 HS (commensal) (Prokaryotes > Bacteria > Enterobacteria > Escherichia)
Projected from a reference pathway through KEGG orthologs, so not all of it need apply to this organism.

Genes:
- wecA (EcHS_A4001): undecaprenyl-phosphate alpha-N-acetylglucosaminyl 1-phosphatetransferase [K02851; EC 2.7.8.33, 2.7.8.35]
- EcHS_A4012: glycosyl transferase, WecB/TagA/CpsF family [K02852; EC 2.4.1.180]
- wecF (EcHS_A4010): TDP-Fuc4NAc:lipid II Fuc4Nac transferase [K12582; EC 2.4.1.325]
- pgaC (EcHS_A1137): biofilm PGA synthesis N-glycosyltransferase PgaC [K11936; EC 2.4.1.-]
- pgaD (EcHS_A1136): biofilm PGA synthesis protein PgaD [K11937]
- cysE (EcHS_A3819): serine O-acetyltransferase [K00640; EC 2.3.1.30]

The pathway described above: Exopolysaccharide biosynthesis - Escherichia coli O9 HS (commensal)
KEGG pathway ecx00543
Class: Metabolism > Glycan biosynthesis and metabolism
